AGORA2 Escherichia coli DEC1A: Cholesterol metabolism
Organism: Escherichia coli DEC1A
5 reactions and 6 genes.

1. Dimethylallyltranstransferase, EC 2.5.1.1
   Dimethylallyl diphosphate + Isopentenyl diphosphate → Geranyl diphosphate + Diphosphate  (cytosol)
   Genes: (BE46_RS20790 or WP_000347214.1) and BE46_RS06950 and unknown genes

2. Geranyltranstransferase, EC 2.5.1.10
   Geranyl diphosphate + Isopentenyl diphosphate → Farnesyl diphosphate + Diphosphate  (cytosol)
   Genes: ((BE46_RS20790 or WP_000347214.1) and BE46_RS06950 and unknown genes or (WP_000347214.1 or BE46_RS20790)

3. Farnesyltranstransferase, EC 2.5.1.29
   Farnesyl diphosphate + Isopentenyl diphosphate → 2-trans,6-trans,10-trans-geranylgeranyl diphosphate(3-) + Diphosphate  (cytosol)
   Genes: BE46_RS06950

4. Farnesyltranstransferase (Trans, Trans, Cis-Geranylgeranyl Diphosphate-Generating), EC 2.5.1.-
   Farnesyl diphosphate + Isopentenyl diphosphate → Diphosphate + trans,trans,cis-Geranylgeranyl diphosphate  (cytosol)
   Genes: BE46_RS21870

5. Squalene epoxidase (nad[c])
   H+ + NADH + O2 + squalene → (S)-2,3-epoxysqualene + H2O + NAD+  (cytosol)
   Genes: WP_000649829.1 or WP_001340151.1